Peptidoglycan biosynthesis in Prevotella corporis (metagenomic species pangenome msp_1126)
Subsystem of Gut microbiome atlas model msp_1126, a genome-scale metabolic model of Prevotella corporis (metagenomic species pangenome msp_1126). It holds 6 reactions.
The model file names no subsystems; reactions are grouped by the subsystem or pathway that their identifiers have in BiGG, VMH, KEGG or MetaCyc, so a group may be only a fragment of its pathway.

- ATP + Ala-Ala + UDP-N-acetylmuramoyl-L-alanyl-D-glutamyl-L-lysine -> ADP + Phosphate + H+ + UDP-N-acetylmuramoyl-L-alanyl-D-glutamyl-L-lysyl-D-alanyl-D-alanine in the cytosol. UDP-N-acetylmuramoyl-L-alanyl-D-glutamyl-L-lysine:alanyl-D-alanine (EC 6.3.2.10), no gene assigned.
- ATP + Ala-Ala + UDP-N-acetylmuramoyl-L-alanyl-gamma-D-glutamyl-L-lysine -> ADP + Phosphate + H+ + UDPMurAc(oyl-L-Ala-D-gamma-Glu-L-Lys-D-Ala-D-Ala) in the cytosol. UDP-N-acetylmuramoyl-L-alanyl-D-glutamyl-L-lysine:alanyl-D-alanine (EC 6.3.2.10), no gene assigned.
- H2O + Bactoprenyl diphosphate -> Phosphate + H+ + Undecaprenylphosphate in the cytosol. Undecaprenyl-diphosphate phosphohydrolase (EC 3.6.1.27), no gene assigned.
- Undecaprenylphosphate + UDP-N-acetylmuramoyl-L-alanyl-D-glutamyl-6-carboxy-L-lysyl-D-alanyl- D-alanine <-> UMP + Undecaprenyl-diphospho-N-acetylmuramoyl-L-alanyl-D-glutamyl-meso-2-6-diaminopimeloyl-D-alanyl-D-alanine in the cytosol. UDPMurAc(oyl-L-Ala-D-gamma-Glu-L-Lys-D-Ala-D-Ala):undecaprenyl- (EC 2.7.8.13), no gene assigned.
- UDP-N-acetylglucosamine + Undecaprenyl-diphospho-N-acetylmuramoyl-L-alanyl-D-glutamyl-meso-2-6-diaminopimeloyl-D-alanyl-D-alanine <-> UDP + Undecaprenyl-diphospho-N-acetylmuramoyl--N-acetylglucosamine-L-ala-D-glu-meso-2-6-diaminopimeloyl-D-ala-D-ala in the cytosol. UDP-N-acetylglucosamine-N-acetylmuramyl-(pentapeptide)pyrophosphoryl-undecaprenol N-acetylglucosamine transferase (EC 2.4.1.227), no gene assigned.
- UDP-N-acetylglucosamine + MurAc(oyl-L-Ala-D-gamma-Glu-L-Lys-D-Ala-D-Ala)-diphospho- undecaprenol <-> UDP + Undecaprenyl-diphospho-N-acetylmuramoyl-(N-acetylglucosamine)-L-alanyl-gamma-D-glutamyl-L-lysyl-D-alanyl-D-alanine in the cytosol. UDP-N-acetylglucosamine-N-acetylmuramyl-(pentapeptide)pyrophosphoryl-undecaprenol N-acetylglucosamine transferase (EC 2.4.1.227), no gene assigned.